Generic genome-scale metabolic model of Homo sapiens (QuantitativeBiology/ai-hackathon-humangem): Keratan sulfate degradation
Organism: Homo sapiens
76 reactions and 13 genes.

- H2O + keratan sulfate I → 6-deoxy-L-galactose + keratan sulfate I, degradation product 1 in the extracellular. alpha-L-fucosidase (keratan sulfate I) (EC 3.2.1.51), encoded by FUCA2 or FUCA1.
- H2O + keratan sulfate I → 6-deoxy-L-galactose + keratan sulfate I, degradation product 1 in the lysosome. alpha-L-fucosidase (keratan sulfate I) (EC 3.2.1.51), encoded by FUCA2 or FUCA1.
- H2O + keratan sulfate I, degradation product 1 → [protein]-L-asparagine + keratan sulfate I, degradation product 2 in the lysosome. aspartylglucosaminidase (keratan sulfate I, degradation product 1) (EC 3.5.1.26), encoded by AGA.
- H2O + keratan sulfate I, degradation product 2 → keratan sulfate I, degradation product 3 + N-acetylglucosamine in the lysosome. endo-beta-N-acetylglucosaminidase (keratan sulfate I, degradation product 2) (EC 3.2.1.96), encoded by ENGASE.
- H2O + keratan sulfate I, degradation product 3 → keratan sulfate I, degradation product 4 + N-acetylneuraminate in the lysosome. N-acetylgalactosamine-6-sulfatase (keratan sulfate I, degradation product 3) (EC 3.1.6.4, 3.2.1.18, 3.2.1.23, 3.4.16.5), encoded by CTSA and GALNS and GLB1 and NEU1.
- H2O + keratan sulfate I, degradation product 4 → H+ + keratan sulfate I, degradation product 5 + sulfate in the lysosome. N-acetylgalactosamine-6-sulfatase (keratan sulfate I, degradation product 4) (EC 3.1.6.4, 3.2.1.18, 3.2.1.23, 3.4.16.5), encoded by CTSA and GALNS and GLB1 and NEU1.
- 2 H2O + keratan sulfate I, degradation product 5 → 2 galactose + keratan sulfate I, degradation product 6 in the lysosome. N-acetylgalactosamine-6-sulfatase (keratan sulfate I, degradation product 5) (EC 3.1.6.4, 3.2.1.18, 3.2.1.23, 3.4.16.5), encoded by CTSA and GALNS and GLB1 and NEU1.
- H2O + keratan sulfate I, degradation product 6 → H+ + keratan sulfate I, degradation product 7 + sulfate in the lysosome. glucosamine (N-acetyl)-6-sulfatase (keratan sulfate I, degradation product 6) (EC 3.1.6.14), encoded by GNS.
- 2 H2O + keratan sulfate I, degradation product 7 → keratan sulfate I, degradation product 8 + 2 N-acetylglucosamine in the lysosome. beta-N-acetylhexosaminidase (keratan sulfate I, degradation product 7) (EC 3.2.1.52), encoded by HEXB or HEXD or HEXA.
- H2O + keratan sulfate I, degradation product 8 → galactose + keratan sulfate I, degradation product 9 in the lysosome. N-acetylgalactosamine-6-sulfatase (keratan sulfate I, degradation product 8) (EC 3.1.6.4, 3.2.1.18, 3.2.1.23, 3.4.16.5), encoded by CTSA and GALNS and GLB1 and NEU1.
- H2O + keratan sulfate I, degradation product 9 → H+ + keratan sulfate I, degradation product 10 + sulfate in the lysosome. glucosamine (N-acetyl)-6-sulfatase (keratan sulfate I, degradation product 9) (EC 3.1.6.14), encoded by GNS.
- H2O + keratan sulfate I, degradation product 10 → keratan sulfate I, degradation product 11 + N-acetylglucosamine in the lysosome. beta-N-acetylhexosaminidase (keratan sulfate I, degradation product 10) (EC 3.2.1.52), encoded by HEXB or HEXD or HEXA.
- H2O + keratan sulfate I, degradation product 11 → galactose + keratan sulfate I, degradation product 12 in the lysosome. N-acetylgalactosamine-6-sulfatase (keratan sulfate I, degradation product 11) (EC 3.1.6.4, 3.2.1.18, 3.2.1.23, 3.4.16.5), encoded by CTSA and GALNS and GLB1 and NEU1.
- H2O + keratan sulfate I, degradation product 12 → H+ + keratan sulfate I, degradation product 13 + sulfate in the lysosome. glucosamine (N-acetyl)-6-sulfatase (keratan sulfate I, degradation product 12) (EC 3.1.6.14), encoded by GNS.
- H2O + keratan sulfate I, degradation product 13 → keratan sulfate I, degradation product 14 + N-acetylglucosamine in the lysosome. beta-N-acetylhexosaminidase (keratan sulfate I, degradation product 13) (EC 3.2.1.52), encoded by HEXB or HEXD or HEXA.
- H2O + keratan sulfate I, degradation product 14 → galactose + keratan sulfate I, degradation product 15 in the lysosome. N-acetylgalactosamine-6-sulfatase (keratan sulfate I, degradation product 14) (EC 3.1.6.4, 3.2.1.18, 3.2.1.23, 3.4.16.5), encoded by CTSA and GALNS and GLB1 and NEU1.
- H2O + keratan sulfate I, degradation product 15 → H+ + keratan sulfate I, degradation product 16 + sulfate in the lysosome. glucosamine (N-acetyl)-6-sulfatase (keratan sulfate I, degradation product 15) (EC 3.1.6.14), encoded by GNS.
- H2O + keratan sulfate I, degradation product 16 → keratan sulfate I, degradation product 17 + N-acetylglucosamine in the lysosome. beta-N-acetylhexosaminidase (keratan sulfate I, degradation product 16) (EC 3.2.1.52), encoded by HEXB or HEXD or HEXA.
- H2O + keratan sulfate I, degradation product 17 → galactose + keratan sulfate I, degradation product 18 in the lysosome. N-acetylgalactosamine-6-sulfatase (keratan sulfate I, degradation product 17) (EC 3.1.6.4, 3.2.1.18, 3.2.1.23, 3.4.16.5), encoded by CTSA and GALNS and GLB1 and NEU1.
- H2O + keratan sulfate I, degradation product 18 → H+ + keratan sulfate I, degradation product 19 + sulfate in the lysosome. glucosamine (N-acetyl)-6-sulfatase (keratan sulfate I, degradation product 18) (EC 3.1.6.14), encoded by GNS.
- H2O + keratan sulfate I, degradation product 19 → keratan sulfate I, degradation product 20 + N-acetylglucosamine in the lysosome. beta-N-acetylhexosaminidase (keratan sulfate I, degradation product 19) (EC 3.2.1.52), encoded by HEXB or HEXD or HEXA.
- H2O + keratan sulfate I, degradation product 20 → galactose + keratan sulfate I, degradation product 21 in the lysosome. N-acetylgalactosamine-6-sulfatase (keratan sulfate I, degradation product 20) (EC 3.1.6.4, 3.2.1.18, 3.2.1.23, 3.4.16.5), encoded by CTSA and GALNS and GLB1 and NEU1.
- H2O + keratan sulfate I, degradation product 21 → H+ + keratan sulfate I, degradation product 22 + sulfate in the lysosome. glucosamine (N-acetyl)-6-sulfatase (keratan sulfate I, degradation product 21) (EC 3.1.6.14), encoded by GNS.
- H2O + keratan sulfate I, degradation product 22 → keratan sulfate I, degradation product 23 + N-acetylglucosamine in the lysosome. beta-N-acetylhexosaminidase (keratan sulfate I, degradation product 22) (EC 3.2.1.52), encoded by HEXB or HEXD or HEXA.
- H2O + keratan sulfate I, degradation product 23 → galactose + keratan sulfate I, degradation product 24 in the lysosome. N-acetylgalactosamine-6-sulfatase (keratan sulfate I, degradation product 23) (EC 3.1.6.4, 3.2.1.18, 3.2.1.23, 3.4.16.5), encoded by CTSA and GALNS and GLB1 and NEU1.
- H2O + keratan sulfate I, degradation product 24 → H+ + keratan sulfate I, degradation product 25 + sulfate in the lysosome. glucosamine (N-acetyl)-6-sulfatase (keratan sulfate I, degradation product 24) (EC 3.1.6.14), encoded by GNS.
- H2O + keratan sulfate I, degradation product 25 → keratan sulfate I, degradation product 26 + N-acetylglucosamine in the lysosome. beta-N-acetylhexosaminidase (keratan sulfate I, degradation product 25) (EC 3.2.1.52), encoded by HEXB or HEXD or HEXA.
- H2O + keratan sulfate I, degradation product 26 → galactose + keratan sulfate I, degradation product 27 in the lysosome. N-acetylgalactosamine-6-sulfatase (keratan sulfate I, degradation product 26) (EC 3.1.6.4, 3.2.1.18, 3.2.1.23, 3.4.16.5), encoded by CTSA and GALNS and GLB1 and NEU1.
- H2O + keratan sulfate I, degradation product 27 → H+ + keratan sulfate I, degradation product 28 + sulfate in the lysosome. glucosamine (N-acetyl)-6-sulfatase (keratan sulfate I, degradation product 27) (EC 3.1.6.14), encoded by GNS.
- H2O + keratan sulfate I, degradation product 28 → keratan sulfate I, degradation product 29 + N-acetylglucosamine in the lysosome. beta-N-acetylhexosaminidase (keratan sulfate I, degradation product 28) (EC 3.2.1.52), encoded by HEXB or HEXD or HEXA.
- H2O + keratan sulfate I, degradation product 29 → galactose + keratan sulfate I, degradation product 30 in the lysosome. N-acetylgalactosamine-6-sulfatase (keratan sulfate I, degradation product 29) (EC 3.1.6.4, 3.2.1.18, 3.2.1.23, 3.4.16.5), encoded by CTSA and GALNS and GLB1 and NEU1.
- H2O + keratan sulfate I, degradation product 30 → H+ + keratan sulfate I, degradation product 31 + sulfate in the lysosome. glucosamine (N-acetyl)-6-sulfatase (keratan sulfate I, degradation product 30) (EC 3.1.6.14), encoded by GNS.
- H2O + keratan sulfate I, degradation product 31 → keratan sulfate I, degradation product 32 + N-acetylglucosamine in the lysosome. beta-N-acetylhexosaminidase (keratan sulfate I, degradation product 31) (EC 3.2.1.52), encoded by HEXB or HEXD or HEXA.
- H2O + keratan sulfate I, degradation product 32 → galactose + keratan sulfate I, degradation product 33 in the lysosome. N-acetylgalactosamine-6-sulfatase (keratan sulfate I, degradation product 32) (EC 3.1.6.4, 3.2.1.18, 3.2.1.23, 3.4.16.5), encoded by CTSA and GALNS and GLB1 and NEU1.
- H2O + keratan sulfate I, degradation product 33 → H+ + keratan sulfate I, degradation product 34 + sulfate in the lysosome. glucosamine (N-acetyl)-6-sulfatase (keratan sulfate I, degradation product 33) (EC 3.1.6.14), encoded by GNS.
- H2O + keratan sulfate I, degradation product 34 → keratan sulfate I, degradation product 35 + N-acetylglucosamine in the lysosome. beta-N-acetylhexosaminidase (keratan sulfate I, degradation product 34) (EC 3.2.1.52), encoded by HEXB or HEXD or HEXA.
- H2O + keratan sulfate I, degradation product 35 → galactose + keratan sulfate I, degradation product 36 in the lysosome. N-acetylgalactosamine-6-sulfatase (keratan sulfate I, degradation product 35) (EC 3.1.6.4, 3.2.1.18, 3.2.1.23, 3.4.16.5), encoded by CTSA and GALNS and GLB1 and NEU1.
- H2O + keratan sulfate I, degradation product 36 → H+ + keratan sulfate I, degradation product 37 + sulfate in the lysosome. glucosamine (N-acetyl)-6-sulfatase (keratan sulfate I, degradation product 36) (EC 3.1.6.14), encoded by GNS.
- H2O + keratan sulfate I, degradation product 37 → keratan sulfate I, degradation product 38 + N-acetylglucosamine in the lysosome. beta-N-acetylhexosaminidase (keratan sulfate I, degradation product 37) (EC 3.2.1.52), encoded by HEXB or HEXD or HEXA.
- H2O + keratan sulfate I, degradation product 38 → galactose + keratan sulfate I, degradation product 39 in the lysosome. N-acetylgalactosamine-6-sulfatase (keratan sulfate I, degradation product 38) (EC 3.1.6.4, 3.2.1.18, 3.2.1.23, 3.4.16.5), encoded by CTSA and GALNS and GLB1 and NEU1.
- H2O + keratan sulfate I, degradation product 39 → keratan sulfate I, degradation product 40 + N-acetylglucosamine in the lysosome. beta-N-acetylhexosaminidase (keratan sulfate I, degradation product 39) (EC 3.2.1.52), encoded by HEXB or HEXD or HEXA.
- H2O + keratan sulfate I, degradation product 40 → galactose + keratan sulfate I, degradation product 41 in the lysosome. N-acetylgalactosamine-6-sulfatase (keratan sulfate I, degradation product 40) (EC 3.1.6.4, 3.2.1.18, 3.2.1.23, 3.4.16.5), encoded by CTSA and GALNS and GLB1 and NEU1.
- H2O + keratan sulfate I, degradation product 41 → (alpha-D-mannosyl)2-beta-D-mannosyl-N-acetylglucosamine + N-acetylglucosamine in the lysosome. beta-N-acetylhexosaminidase (keratan sulfate I, degradation product 41) (EC 3.2.1.52), encoded by HEXB or HEXD or HEXA.
- 2 H2O + keratan sulfate I, degradation product 36 → H+ + keratan sulfate I, degradation product 38 + N-acetylglucosamine + sulfate in the lysosome. beta-N-acetylhexosaminidase (keratan sulfate I, degradation product 36) (EC 3.2.1.52), encoded by HEXB or HEXD or HEXA.
- 2 H2O + keratan sulfate I, degradation product 33 → H+ + keratan sulfate I, degradation product 35 + N-acetylglucosamine + sulfate in the lysosome. beta-N-acetylhexosaminidase (keratan sulfate I, degradation product 33) (EC 3.2.1.52), encoded by HEXB or HEXD or HEXA.
- 2 H2O + keratan sulfate I, degradation product 30 → H+ + keratan sulfate I, degradation product 32 + N-acetylglucosamine + sulfate in the lysosome. beta-N-acetylhexosaminidase (keratan sulfate I, degradation product 30) (EC 3.2.1.52), encoded by HEXB or HEXD or HEXA.
- 2 H2O + keratan sulfate I, degradation product 27 → H+ + keratan sulfate I, degradation product 29 + N-acetylglucosamine + sulfate in the lysosome. beta-N-acetylhexosaminidase (keratan sulfate I, degradation product 27) (EC 3.2.1.52), encoded by HEXB or HEXD or HEXA.
- 2 H2O + keratan sulfate I, degradation product 24 → H+ + keratan sulfate I, degradation product 26 + N-acetylglucosamine + sulfate in the lysosome. beta-N-acetylhexosaminidase (keratan sulfate I, degradation product 24) (EC 3.2.1.52), encoded by HEXB or HEXD or HEXA.
- 2 H2O + keratan sulfate I, degradation product 21 → H+ + keratan sulfate I, degradation product 23 + N-acetylglucosamine + sulfate in the lysosome. beta-N-acetylhexosaminidase (keratan sulfate I, degradation product 21) (EC 3.2.1.52), encoded by HEXB or HEXD or HEXA.
- 2 H2O + keratan sulfate I, degradation product 18 → H+ + keratan sulfate I, degradation product 20 + N-acetylglucosamine + sulfate in the lysosome. beta-N-acetylhexosaminidase (keratan sulfate I, degradation product 18) (EC 3.2.1.52), encoded by HEXB or HEXD or HEXA.
- 2 H2O + keratan sulfate I, degradation product 15 → H+ + keratan sulfate I, degradation product 17 + N-acetylglucosamine + sulfate in the lysosome. beta-N-acetylhexosaminidase (keratan sulfate I, degradation product 15) (EC 3.2.1.52), encoded by HEXB or HEXD or HEXA.
- 2 H2O + keratan sulfate I, degradation product 12 → H+ + keratan sulfate I, degradation product 14 + N-acetylglucosamine + sulfate in the lysosome. beta-N-acetylhexosaminidase (keratan sulfate I, degradation product 12) (EC 3.2.1.52), encoded by HEXB or HEXD or HEXA.
- 2 H2O + keratan sulfate I, degradation product 9 → H+ + keratan sulfate I, degradation product 11 + N-acetylglucosamine + sulfate in the lysosome. beta-N-acetylhexosaminidase (keratan sulfate I, degradation product 9) (EC 3.2.1.52), encoded by HEXB or HEXD or HEXA.
- 3 H2O + keratan sulfate I, degradation product 6 → H+ + keratan sulfate I, degradation product 8 + 2 N-acetylglucosamine + sulfate in the lysosome. beta-N-acetylhexosaminidase (keratan sulfate I, degradation product 6) (EC 3.2.1.52), encoded by HEXB or HEXD or HEXA.
- H2O + keratan sulfate II (core 2-linked) → keratan sulfate II (core 2-linked), degradation product 1 + N-acetylneuraminate in the lysosome. N-acetylgalactosamine-6-sulfatase (keratan sulfate II (core 2-linked)) (EC 3.1.6.4, 3.2.1.18, 3.2.1.23, 3.4.16.5), encoded by CTSA and GALNS and GLB1 and NEU1.
- H2O + keratan sulfate II (core 2-linked), degradation product 1 → H+ + keratan sulfate II (core 2-linked), degradation product 2 + sulfate in the lysosome. N-acetylgalactosamine-6-sulfatase (EC 3.1.6.4, 3.2.1.18, 3.2.1.23, 3.4.16.5), encoded by CTSA and GALNS and GLB1 and NEU1.
- 2 H2O + keratan sulfate II (core 2-linked), degradation product 2 → 2 galactose + keratan sulfate II (core 2-linked), degradation product 3 in the lysosome. N-acetylgalactosamine-6-sulfatase (EC 3.1.6.4, 3.2.1.18, 3.2.1.23, 3.4.16.5), encoded by CTSA and GALNS and GLB1 and NEU1.
- H2O + keratan sulfate II (core 2-linked), degradation product 3 → H+ + keratan sulfate II (core 2-linked), degradation product 4 + sulfate in the lysosome. glucosamine (N-acetyl)-6-sulfatase (EC 3.1.6.14), encoded by GNS.
- H2O + keratan sulfate II (core 2-linked), degradation product 4 → keratan sulfate II (core 2-linked), degradation product 5 + N-acetylglucosamine in the lysosome. beta-N-acetylhexosaminidase (keratan sulfate II) (EC 3.2.1.52), encoded by HEXB or HEXD or HEXA.
- H2O + keratan sulfate II (core 2-linked), degradation product 5 → galactose + keratan sulfate II (core 2-linked), degradation product 6 in the lysosome. N-acetylgalactosamine-6-sulfatase (EC 3.1.6.4, 3.2.1.18, 3.2.1.23, 3.4.16.5), encoded by CTSA and GALNS and GLB1 and NEU1.
- 2 H2O + keratan sulfate II (core 2-linked), degradation product 6 → H+ + keratan sulfate II (core 2-linked), degradation product 8 + N-acetylglucosamine + sulfate in the lysosome. beta-N-acetylhexosaminidase (keratan sulfate II) (EC 3.2.1.52), encoded by HEXB or HEXD or HEXA.
- H2O + keratan sulfate II (core 2-linked), degradation product 8 → galactose + keratan sulfate II (core 2-linked), degradation product 9 in the lysosome. N-acetylgalactosamine-6-sulfatase (EC 3.1.6.4, 3.2.1.18, 3.2.1.23, 3.4.16.5), encoded by CTSA and GALNS and GLB1 and NEU1.
- H2O + keratan sulfate II (core 2-linked), degradation product 9 → F1alpha + N-acetylglucosamine in the lysosome. beta-N-acetylhexosaminidase (keratan sulfate II) (EC 3.2.1.52), encoded by HEXB or HEXD or HEXA.
- F1alpha + H2O → core 6 + galactose in the lysosome. N-acetylgalactosamine-6-sulfatase (F1alpha) (EC 3.1.6.4, 3.2.1.18, 3.2.1.23, 3.4.16.5), encoded by CTSA and GALNS and GLB1 and NEU1.
- core 6 + H2O → N-acetylglucosamine + Tn-antigen in the lysosome. core 6 hydrolysis, no gene assigned.
- H+ + Tn-antigen + UDP → UDP-N-acetyl-D-galactosamine + Protein-Linked Serine Or Threonine Residue (O-Glycosylation Site) in the lysosome. N-Acetylgalactosaminidase, Alpha- (EC 3.2.1.49), encoded by NAGA. PMID 2174888, 2551294.
- H+ + Tn-antigen + UDP → [protein]-L-serine + UDP-N-acetyl-D-galactosamine in the lysosome. alpha-N-acetylgalactosaminidase (Tn-antigen) (EC 3.2.1.49), encoded by NAGA.
- H2O + keratan sulfate II (core 2-linked), degradation product 6 → H+ + keratan sulfate II (core 2-linked), degradation product 7 + sulfate in the lysosome. glucosamine (N-acetyl)-6-sulfatase (EC 3.1.6.14), encoded by GNS.
- H2O + keratan sulfate II (core 2-linked), degradation product 7 → keratan sulfate II (core 2-linked), degradation product 8 + N-acetylglucosamine in the lysosome. beta-N-acetylhexosaminidase (keratan sulfate II) (EC 3.2.1.52), encoded by HEXB or HEXD or HEXA.
- 2 H2O + keratan sulfate II (core 2-linked), degradation product 3 → H+ + keratan sulfate II (core 2-linked), degradation product 5 + N-acetylglucosamine + sulfate in the lysosome. beta-N-acetylhexosaminidase (keratan sulfate II) (EC 3.2.1.52), encoded by HEXB or HEXD or HEXA.
- H2O + keratan sulfate II (core 4-linked) → keratan sulfate II (core 4-linked), degradation product 1 + N-acetylneuraminate in the lysosome. N-acetylgalactosamine-6-sulfatase (keratan sulfate II (core 4-linked)) (EC 3.1.6.4, 3.2.1.18, 3.2.1.23, 3.4.16.5), encoded by CTSA and GALNS and GLB1 and NEU1.
- H2O + keratan sulfate II (core 4-linked), degradation product 1 → H+ + keratan sulfate II (core 4-linked), degradation product 2 + sulfate in the lysosome. N-acetylgalactosamine-6-sulfatase (EC 3.1.6.4, 3.2.1.18, 3.2.1.23, 3.4.16.5), encoded by CTSA and GALNS and GLB1 and NEU1.
- 2 H2O + keratan sulfate II (core 4-linked), degradation product 2 → 2 galactose + keratan sulfate II (core 4-linked), degradation product 3 in the lysosome. N-acetylgalactosamine-6-sulfatase (EC 3.1.6.4, 3.2.1.18, 3.2.1.23, 3.4.16.5), encoded by CTSA and GALNS and GLB1 and NEU1.
- H2O + keratan sulfate II (core 4-linked), degradation product 3 → H+ + keratan sulfate II (core 4-linked), degradation product 4 + sulfate in the lysosome. glucosamine (N-acetyl)-6-sulfatase (EC 3.1.6.14), encoded by GNS.
- 2 H2O + keratan sulfate II (core 4-linked), degradation product 4 → keratan sulfate II (core 2-linked), degradation product 5 + 2 N-acetylglucosamine in the lysosome. beta-N-acetylhexosaminidase (keratan sulfate II) (EC 3.2.1.52), encoded by HEXB or HEXD or HEXA.
- 3 H2O + keratan sulfate II (core 4-linked), degradation product 3 → H+ + keratan sulfate II (core 2-linked), degradation product 5 + 2 N-acetylglucosamine + sulfate in the lysosome. beta-N-acetylhexosaminidase (keratan sulfate II) (EC 3.2.1.52), encoded by HEXB or HEXD or HEXA.